Penicillin and cephalosporin biosynthesis - Sphingobacterium sp. B29
KEGG pathway sphn00311
Organism: Sphingobacterium sp. B29 (Prokaryotes > Bacteria > Bacteroidota > Sphingobacterium)
Projected from a reference pathway through KEGG orthologs, so not all of it need apply to this organism.
Class: Metabolism > Biosynthesis of other secondary metabolites

Penicillins (Penams) and cephalosporins (cephems) are beta-lactam antibiotics containing 6-aminopenicillanate (6-APA) and 7-aminocephalosporanate (7-ACA) nuclei, respectively. 6-APA and 7-ACA are key intermediates for a variety of semisynthetic penicillin and cephalosporin derivatives. Penicillins are produced only by fungi, while cephalosporins (including cephamycins) are produced by fungi and bacteria. Both antibiotics are synthesized from L-2-aminoadipate, L-cysteine and L-valine through a common pathway. It starts with the condensation of these three amino acids by the non-ribosomal peptide synthetase to form the tripeptide delta-(L-2-aminoadipyl)-L-cysteinyl-D-valine (ACV). The linear ACV tripeptide is then converted to bicyclic isopenicillin N by isopenicillin N synthase, in which the beta-lactam ring is formed. Isopenicillin N is the branch point of penicillin and cephalosporin pathways.

Reactions
* Penicillin => Penicilloic acid. Penicillin + H2O <=> Penicilloic acid (R06363, EC 3.5.2.6). Catalysed by beta-lactamase class A: BV902_23810.
